De Novo Triacylglycerol Biosynthesis TG(14:1(9Z)/18:0/16:1(9Z)) (SMP0020700, PW021575)

Organism: Homo sapiens
Category: Metabolite Pathway / Metabolic

Description
A triglyceride (TG, triacylglycerol, TAG, or triacylglyceride) is an ester derived from glycerol and three fatty acids. Triglycerides are the main constituents of body fat in humans and other animals, as well as vegetable fat. They are also present in the blood to enable the bidirectional transference of adipose fat and blood glucose from the liver, and are a major component of human skin oils. (Wikipedia) De novo biosynthesis of triglycerides is also known as the phosphatidic acid pathway, and it is mainly associated with the liver and adipose tissue. All membrane-localized enzymes are coloured dark green in the image. First, dihydroxyacetone phosphate (or glycerone phosphate) from glycolysis is used by the cytosolic enzyme glycerol-3-phosphate dehydrogenase [NAD(+)] to synthesize sn-glycerol 3-phosphate. Second, the mitochondrial outer membrane enzyme glycerol-3-phosphate acyltransferase esterifies an acyl-group to the sn-1 position of sn-glycerol 3-phosphate to form 1-acyl-sn-glycerol 3-phosphate (lysophosphatidic acid or LPA). The next three steps are localized to the endoplasmic reticulum membrane. The enzyme 1-acyl-sn-glycerol-3-phosphate acyltransferase converts LPA into phosphatidic acid (1,2-diacyl-sn-glycerol 3-phosphate) by esterifying an acyl-group to the sn-2 position of the glycerol backbone. Next, magnesium-dependent phosphatidate phosphatase catalyzes the conversion of phosphatidic acid into diacylglycerol. Last, the enzyme diacylglycerol O-acyltransferase synthesizes triacylglycerol from diacylglycerol and a fatty acyl-CoA.

Reactions and transport
1. NADH + Dihydroxyacetone phosphate + Hydrogen Ion => NAD + Glycerol 3-phosphate; catalyst: Glycerol-3-phosphate dehydrogenase [NAD(+)], cytoplasmic (GPD1)
2. Myristoleoyl-CoA + Glycerol 3-phosphate => Coenzyme A + LPA(14:1(9Z)/0:0); catalyst: Glycerol-3-phosphate acyltransferase 1, mitochondrial (GPAM)
3. Stearoyl-CoA + LPA(14:1(9Z)/0:0) => Coenzyme A + PA(14:1(9Z)/18:0); catalyst: 1-acyl-sn-glycerol-3-phosphate acyltransferase alpha (AGPAT1)
4. Water + PA(14:1(9Z)/18:0) => DG(14:1(9Z)/18:0/0:0) + Phosphate; catalyst: Phosphatidate phosphatase LPIN1 (LPIN1)
5. DG(14:1(9Z)/18:0/0:0) + Palmitoleyl-CoA => Coenzyme A + TG(14:1(9Z)/18:0/16:1(9Z)); catalyst: Diacylglycerol O-acyltransferase 1 (DGAT1)

Linked pathways
Glycolysis via Dihydroxyacetone phosphate

Proteins
Glycerol-3-phosphate acyltransferase 1, mitochondrial (GPAM, Q9HCL2); Glycerol-3-phosphate dehydrogenase [NAD(+)], cytoplasmic (GPD1, P21695); 1-acyl-sn-glycerol-3-phosphate acyltransferase alpha (AGPAT1, Q99943); Diacylglycerol O-acyltransferase 1 (DGAT1, O75907); Phosphatidate phosphatase LPIN1 (LPIN1, Q14693)

Metabolites
Coenzyme A; DG(14:1(9Z)/18:0/0:0); Dihydroxyacetone phosphate; Glycerol 3-phosphate; Hydrogen Ion; LPA(14:1(9Z)/0:0); Myristoleoyl-CoA; NAD; NADH; PA(14:1(9Z)/18:0); Palmitoleyl-CoA; Phosphate; Stearoyl-CoA; TG(14:1(9Z)/18:0/16:1(9Z)); Water

References
PMID 18238778, PMID 21873652, PMID 16214399, PMID 8944226, PMID 24549054, PMID 7772607, PMID 14702039, PMID 17974005